AGORA2 Escherichia coli KTE202: Peptide metabolism
Organism: Escherichia coli KTE202
18 reactions and 10 genes.

reaction | equation | compartment | EC | gene rule | PMID
ALAASP1c: Hydrolysis of L-alanyl-L-aspartate | L-alanyl-L-aspartate + H2O <-> L-alanine + L-aspartate | cytosol | 3.4.11.23 | (WP_001018194.1 or A15E_RS20445) or A15E_RS22020 or A15E_RS08455 or A15E_RS16095 or A15E_RS19550 or A15E_RS16610 or (A15E_RS07820 or WP_000133560.1) or (A15E_RS21595 or A15E_RS16610) | -
ALAGLN1c: Hydrolysis of L-alanyl-L-glutamine | L-alanyl-L-glutamine + H2O <-> L-alanine + L-glutamine | cytosol | 3.4.11.23 | (WP_001018194.1 or A15E_RS20445) or A15E_RS22020 or A15E_RS08455 or A15E_RS16095 or A15E_RS19550 or A15E_RS16610 or (WP_000133560.1 or A15E_RS07820) or (A15E_RS21595 or A15E_RS16610) | -
ALAGLU1c: Hydrolysis of L-alanyl-L-glutamate | L-alanyl-L-glutamate + H2O <-> L-alanine + L-glutamate | cytosol | 3.4.11.23 | (A15E_RS20445 or WP_001018194.1) or A15E_RS22020 or A15E_RS08455 or A15E_RS16095 or A15E_RS19550 or A15E_RS16610 or (WP_000133560.1 or A15E_RS07820) or (A15E_RS21595 or A15E_RS16610) | -
ALAGLY1c: Hydrolysis of L-alanylglycine | L-alanylglycine + H2O <-> L-alanine + Glycine | cytosol | 3.4.11.23 | (WP_001018194.1 or A15E_RS20445) or A15E_RS22020 or A15E_RS08455 or A15E_RS16095 or A15E_RS19550 or A15E_RS16610 or (WP_000133560.1 or A15E_RS07820) or (A15E_RS21595 or A15E_RS16610) | -
ALAHIS1c: Hydrolysis of L-alanyl-L-histidine | L-alanyl-L-histidine + H2O <-> L-alanine + L-histidine | cytosol | 3.4.11.23 | (A15E_RS20445 or WP_001018194.1) or A15E_RS22020 or A15E_RS08455 or A15E_RS16095 or A15E_RS19550 or A15E_RS16610 or (WP_000133560.1 or A15E_RS07820) or (A15E_RS16610 or A15E_RS21595) | -
ALALEU1c: Hydrolysis of L-alanyl-L-leucine | L-alanyl-L-leucine + H2O <-> L-alanine + L-leucine | cytosol | 3.4.11.23 | (WP_001018194.1 or A15E_RS20445) or A15E_RS22020 or A15E_RS08455 or A15E_RS16095 or A15E_RS19550 or A15E_RS16610 or (A15E_RS07820 or WP_000133560.1) or (A15E_RS16610 or A15E_RS21595) | -
ALATHR1c: Hydrolysis of L-alanyl-L-threonine | L-alanyl-L-threonine + H2O <-> L-alanine + L-threonine | cytosol | 3.4.11.23 | (WP_001018194.1 or A15E_RS20445) or A15E_RS22020 or A15E_RS08455 or A15E_RS16095 or A15E_RS19550 or A15E_RS16610 or (A15E_RS07820 or WP_000133560.1) or (A15E_RS21595 or A15E_RS16610) | -
METALA1c: Hydrolysis of L-methionyl-L-alanine | H2O + L-methionyl-L-alanine <-> L-alanine + L-methionine | cytosol | 3.4.11.23 | (WP_001018194.1 or A15E_RS20445) or A15E_RS22020 or A15E_RS08455 or A15E_RS16095 or A15E_RS19550 or A15E_RS16610 or (WP_000133560.1 or A15E_RS07820) or (A15E_RS16610 or A15E_RS21595) | -
GLYMET1c: Hydrolysis of Glycyl-L-methionine | Glycyl-L-methionine + H2O <-> Glycine + L-methionine | cytosol | 3.4.11.23 | (WP_001018194.1 or A15E_RS20445) or A15E_RS22020 or A15E_RS08455 or A15E_RS16095 or A15E_RS19550 or A15E_RS16610 or (WP_000133560.1 or A15E_RS07820) or (A15E_RS16610 or A15E_RS21595) | -
GLYASN1c: Hydrolysis of Glycyl-L-asparagine | Glycyl-L-asparagine + H2O <-> L-asparagine + Glycine | cytosol | 3.4.11.23 | (WP_001018194.1 or A15E_RS20445) or A15E_RS22020 or A15E_RS08455 or A15E_RS16095 or A15E_RS19550 or A15E_RS16610 or (A15E_RS07820 or WP_000133560.1) or (A15E_RS16610 or A15E_RS21595) | -
GLYASP1c: Hydrolysis of Glycyl-L-aspartate | Glycyl-L-aspartate + H2O <-> L-aspartate + Glycine | cytosol | 3.4.11.23 | (WP_001018194.1 or A15E_RS20445) or A15E_RS22020 or A15E_RS08455 or A15E_RS16095 or A15E_RS19550 or A15E_RS16610 or (A15E_RS07820 or WP_000133560.1) or (A15E_RS16610 or A15E_RS21595) | -
GLYGLN1c: Hydrolysis of Glycyl-L-glutamine | Glycyl-L-glutamine + H2O <-> L-glutamine + Glycine | cytosol | 3.4.11.23 | (A15E_RS20445 or WP_001018194.1) or A15E_RS22020 or A15E_RS08455 or A15E_RS16095 or A15E_RS19550 or A15E_RS16610 or (WP_000133560.1 or A15E_RS07820) or (A15E_RS16610 or A15E_RS21595) | -
GLYGLU1c: Hydrolysis of Glycyl-L-glutamate | Glycyl-L-glutamate + H2O <-> L-glutamate + Glycine | cytosol | 3.4.11.23 | (WP_001018194.1 or A15E_RS20445) or A15E_RS22020 or A15E_RS08455 or A15E_RS16095 or A15E_RS19550 or A15E_RS16610 or (WP_000133560.1 or A15E_RS07820) or (A15E_RS21595 or A15E_RS16610) | -
GLYLEUHYDROc: Hydrolysis of Glycylleucine | Glycylleucine + H2O <-> Glycine + L-leucine | cytosol | 3.4.11.2 | (WP_001018194.1 or A15E_RS20445) or A15E_RS22020 or A15E_RS08455 or A15E_RS16095 or A15E_RS19550 or A15E_RS16610 or (WP_000133560.1 or A15E_RS07820) or (A15E_RS16610 or A15E_RS21595) | -
GLYPHEHYc: Hydrolysis of Glycylphenylalanine | Glycylphenylalanine + H2O <-> Glycine + L-phenylalanine | cytosol | 3.4.11.2 | (WP_001018194.1 or A15E_RS20445) or A15E_RS22020 or A15E_RS08455 or A15E_RS16095 or A15E_RS19550 or A15E_RS16610 or (A15E_RS07820 or WP_000133560.1) or (A15E_RS16610 or A15E_RS21595) | -
GLYPROPRO1c: Hydrolysis of Prolylglycine | Glycylproline + H2O <-> Glycine + L-proline | cytosol | 3.4.13.18 | (A15E_RS20445 or WP_001018194.1) or A15E_RS22020 or A15E_RS08455 or A15E_RS16095 or A15E_RS19550 or A15E_RS16610 or (A15E_RS07820 or WP_000133560.1) or (A15E_RS21595 or A15E_RS16610) | -
GLYTYR1c: Hydrolysis of Glycyl-L-tyrosine | Glycyl-L-tyrosine + H2O <-> Glycine + L-tyrosine | cytosol | 3.4.11.23 | (A15E_RS20445 or WP_001018194.1) or A15E_RS22020 or A15E_RS08455 or A15E_RS16095 or A15E_RS19550 or A15E_RS16610 or (A15E_RS07820 or WP_000133560.1) or (A15E_RS21595 or A15E_RS16610) | -
AMPTASEGC: Gly-Cys aminopeptidase | Gly-Cys + H2O -> L-cysteine + Glycine | cytosol | - | (A15E_RS20445 or WP_001018194.1) or A15E_RS22020 or A15E_RS08455 or A15E_RS16095 or A15E_RS19550 or A15E_RS16610 or (WP_000133560.1 or A15E_RS07820) or (A15E_RS21595 or A15E_RS16610) | -